AGORA2 Streptococcus pneumoniae GA47283: Glutathione metabolism
Organism: Streptococcus pneumoniae GA47283
4 reactions and 2 genes.

1. Alanyl Aminopeptidase (Cys-Gly), EC 3.4.11.1, 3.4.11.2, 3.4.11.23, 3.4.13.-, 3.4.13.18
   L-cysteinylglycine + H2O -> L-cysteine + Glycine  (cytosol)
   Genes: SPAR91_RS08945 or SPAR91_RS04835

2. Gamma-Glutamylcysteine Synthetase, EC 6.3.2.2
   ATP + L-cysteine + L-glutamate -> ADP + gamma-L-Glutamyl-L-cysteine + H+ + phosphate  (cytosol)

3. Glutathione Synthetase, EC 6.3.2.3
   ATP + gamma-L-Glutamyl-L-cysteine + Glycine -> ADP + Reduced glutathione + H+ + phosphate  (cytosol)

4. Gamma-glutamyltransferase, EC 2.3.2.2
   L-cysteinylglycine + L-glutamate -> Reduced glutathione + H2O  (cytosol)